Starch and sucrose metabolism in an organism or community that the file does not name
Subsystem of Pseudomonas_SEED_model (gregmedlock/psy_recon), a genome-scale metabolic model of an organism or community that the file does not name. It holds 8 reactions and 10 genes.
The model file names no subsystems; reactions are grouped by the subsystem or pathway that their identifiers have in BiGG, VMH, KEGG or MetaCyc, so a group may be only a fragment of its pathway.

reaction | equation | compartment | EC | gene rule | PMID
Maltose alpha-D-glucosylmutase | Maltose ⇌ TRHL | cytosol_0 | 5.4.99.16 | AAO56261.1 or AAO56444.1 | -
cellobiose glucohydrolase | H2O + CELB → 2 beta-D-Glucose | cytosol_0 | 3.2.1.21 | (AAO56796.1 or AAO57163.1 or AAO56655.1) or AAO57741.1 | -
beta-D-Glucose 1-phosphate 1,6-phosphomutase | beta-D-Glucose 1-phosphate ⇌ beta-D-Glucose 6-phosphate | cytosol_0 | 5.4.2.6 | (AAO57064.1 or AAO54376.1) or (AAO54376.1 or AAO57064.1) | -
Amylomaltase (maltotriose) | Maltose + Amylotriose ⇌ D-Glucose + Maltotetraose | cytosol_0 | 2.4.1.25, 2.4.1.8, 3.2.1.20 | AAO56614.1 | -
Amylomaltase (maltotetraose) | Maltose + Maltotetraose ⇌ D-Glucose + Maltopentaose | cytosol_0 | 2.4.1.25, 2.4.1.8, 3.2.1.20 | AAO56614.1 | -
Amylomaltase (maltopentaose) | Maltose + Maltopentaose ⇌ D-Glucose + Maltohexaose | cytosol_0 | 2.4.1.25, 2.4.1.8, 3.2.1.20 | AAO56614.1 | -
cellobiose glucohydrolase | H2O + CELB → 2 D-Glucose | cytosol_0 | 3.2.1.21, 3.2.1.74 | AAO56655.1 or AAO57163.1 or AAO56796.1 | -
GTP:alpha-D-glucose-1-phosphate guanylyltransferase | GTP + Glucose-1-phosphate ⇌ PPi + GDP-glucose | cytosol_0 | 2.7.7.34 | AAO57310.1 | -

Genes: AAO56614.1, AAO56261.1, AAO56444.1, AAO56796.1, AAO57163.1, AAO56655.1, AAO57741.1, AAO57064.1, AAO54376.1, AAO57310.1